One subsystem of output_orthofinder_from_UTI89 (PaulineGHG/aucomana), a genome-scale metabolic model of an organism or community that the file does not name: 4 reactions and 5 genes.

reaction | equation | compartment | EC | gene rule | PMID
putative sucrose phosphorylase | sucrose + phosphate → β-D-fructofuranose + α-D-glucopyranose 1-phosphate | cytosol | - | LF82_2769 | -
hypothetical protein | β-D-fructofuranose + ATP → H+ + β-D-fructofuranose 6-phosphate + ADP | cytosol | - | (LF82_517) or (LF82_523) | -
glucose-6-phosphate isomerase | D-glucopyranose 6-phosphate ⇌ β-D-fructofuranose 6-phosphate | cytosol | - | LF82_1629 | -
phosphoglucomutase | α-D-glucopyranose 1-phosphate ⇌ D-glucopyranose 6-phosphate | cytosol | - | LF82_1632 | -

Genes: LF82_517, LF82_523, LF82_1629, LF82_1632, LF82_2769

Subsystem: sucrose degradation IV (sucrose phosphorylase)